One subsystem of Pelethosoma_sp944332155_corn_gapFilled_adapted (ParkinsonLab/Chicken_microbiome), a genome-scale metabolic model of an organism or community that the file does not name: 11 reactions and 2 genes.

1. Adenosine:phosphate alpha-D-ribosyltransferase, EC 2.4.2.1
   Phosphate + Adenosine ⇌ Adenine + Ribose 1-phosphate  (cytosol)
   Genes: k141_139_5759_5061
   KEGG R01561; MetaNetX MNXR103343

2. Deoxyadenosine:orthophosphate ribosyltransferase, EC 2.4.2.1
   Phosphate + Deoxyadenosine ⇌ Adenine + deoxyribose-1-phosphate  (cytosol)
   Genes: k141_139_5759_5061
   KEGG R02557; MetaNetX MNXR103344

3. Deoxyguanosine:orthophosphate ribosyltransferase, EC 2.4.2.2, 2.4.2.4
   Phosphate + Deoxyguanosine ⇌ Guanine + deoxyribose-1-phosphate  (cytosol)
   Genes: k141_139_5759_5061 or k141_161_6095_4923
   KEGG R01969; MetaNetX MNXR103346

4. guanosine:phosphate alpha-D-ribosyltransferase, EC 2.4.2.1
   Phosphate + Guanosine ⇌ Ribose 1-phosphate + Guanine  (cytosol)
   Genes: k141_139_5759_5061
   KEGG R02147; MetaNetX MNXR103345

5. inosine:phosphate alpha-D-ribosyltransferase, EC 2.4.2.1
   Phosphate + Inosine ⇌ Ribose 1-phosphate + HYXN  (cytosol)
   Genes: k141_139_5759_5061
   KEGG R01863; MetaNetX MNXR103347

6. Deoxyinosine:orthophosphate ribosyltransferase, EC 2.4.2.2, 2.4.2.4
   Phosphate + Deoxyinosine ⇌ HYXN + deoxyribose-1-phosphate  (cytosol)
   Genes: k141_139_5759_5061 or k141_161_6095_4923
   KEGG R02748; MetaNetX MNXR103348

7. deoxyuridine:orthophosphate 2-deoxy-D-ribosyltransferase, EC 2.4.2.2, 2.4.2.4
   Phosphate + Deoxyuridine ⇌ deoxyribose-1-phosphate + Uracil  (cytosol)
   Genes: k141_139_5759_5061 or k141_161_6095_4923
   KEGG R02484; MetaNetX MNXR97818

8. purine-nucleoside:phosphate ribosyltransferase, EC 2.4.2.1
   Phosphate + Nebularine ⇌ Ribose 1-phosphate + Purine  (cytosol)
   Genes: k141_139_5759_5061
   KEGG R08368; MetaNetX MNXR103350

9. N-Ribosylnicotinamide:orthophosphate ribosyltransferase, EC 2.4.2.1
   Phosphate + N-Ribosylnicotinamide → H+ + Ribose 1-phosphate + Nicotinamide  (cytosol)
   Genes: k141_139_5759_5061
   KEGG R02294; MetaNetX MNXR103048

10. Nicotinate D-ribonucleoside:orthophosphate ribosyltransferase, EC 2.4.2.1
   Phosphate + Nicotinate D-ribonucleoside → H+ + Ribose 1-phosphate + Niacin  (cytosol)
   Genes: k141_139_5759_5061
   KEGG R02295; MetaNetX MNXR102011

11. Xanthosine:orthophosphate ribosyltransferase, EC 2.4.2.1
   Phosphate + Xanthosine → Ribose 1-phosphate + XAN  (cytosol)
   Genes: k141_139_5759_5061
   KEGG R02297; MetaNetX MNXR103349

Genes: k141_139_5759_5061, k141_161_6095_4923

Subsystem: guanosine nucleotides degradation III